AGORA2 Streptococcus mutans TCI 242: Unassigned
Organism: Streptococcus mutans TCI 242
4 reactions and 9 genes.

reaction | equation | compartment | EC | gene rule | PMID
Oxaloacetate Decarboxylase | H+ + Oxaloacetate => CO2 + Pyruvate | cytosol | 1.1.1.38, 1.1.1.40, 4.1.1.-, 4.1.1.3 | KAM_RS0104570 or KAM_RS0104535 or KAM_RS0104540 or (WP_019319385.1 or KAM_RS0104150) | -
ATP:(R)-Glycerate 3-Phosphotransferase Ec:2.7.1.31 | ATP + D-glycerate => 3-Phospho-D-glycerate + ADP + H+ | cytosol | 2.7.1.31 | (KAM_RS0105645 or WP_002263192.1) or KAM_RS0104230 | -
Isocitrate:NADP+ Oxidoreductase (Decarboxylating) Ec:1.1.1.42 | Isocitrate + NADP+ <=> oxalatosuccinate(3-) + H+ + NADPH | cytosol | 1.1.1.42 | KAM_RS0102990 | -
Oxalosuccinate:NADP+ Oxidoreductase (Decarboxylating) Ec:1.1.1.42 | oxalatosuccinate(3-) + H+ => 2-Oxoglutarate + CO2 | cytosol | 1.1.1.42 | KAM_RS0102990 | -

Genes: KAM_RS0104570, KAM_RS0104535, KAM_RS0104540, WP_019319385.1, KAM_RS0104150, KAM_RS0102990, KAM_RS0105645, WP_002263192.1, KAM_RS0104230